Pathway: Nucleotide metabolism - Clostridium fermenticellae
KEGG pathway cfer01232
Organism: Clostridium fermenticellae (Prokaryotes > Bacteria > Clostridia > Clostridium)
The steps and any description are KEGG's general ones. This genome's genes are matched to them by orthology.
Class: Pathway map

Guanine ribonucleotide biosynthesis, IMP => GDP,GTP (module M00050, partly present)
Step 1: IMP => Xanthosine 5'-phosphate. IMP + NAD+ + H2O <=> Xanthosine 5'-phosphate + NADH + H+ (R01130, EC 1.1.1.205). Catalysed by IMP dehydrogenase: guaB (D4Z93_02630).
Step 2: Xanthosine 5'-phosphate => GMP. ATP + Xanthosine 5'-phosphate + Ammonia <=> AMP + Diphosphate + GMP (R01230, EC 6.3.5.2). Catalysed by GMP synthase (glutamine-hydrolysing): D4Z93_02635. Alternatively: ATP + Xanthosine 5'-phosphate + L-Glutamine + H2O <=> AMP + Diphosphate + GMP + L-Glutamate (R01231, EC 6.3.5.2). Catalysed by GMP synthase (glutamine-hydrolysing): D4Z93_02635.
Step 3: GMP <=> GDP. ATP + GMP <=> ADP + GDP (R00332, EC 2.7.4.8). Catalysed by guanylate kinase: D4Z93_05565.
Step 4: GDP <=> GTP. Reaction R00330. No gene is listed for this step.

Adenine ribonucleotide degradation, AMP => Urate (module M00958, partly present)
Step 1: AMP => IMP. Reaction R00181. No gene is listed for this step.
Step 2: IMP => Inosine. IMP + H2O <=> Inosine + Orthophosphate (R01126, EC 3.1.3.5). Catalysed by 5'/3'-nucleotidase: surE (D4Z93_06850).
Step 3: From the substrate of step 1: AMP => Adenosine. AMP + H2O <=> Adenosine + Orthophosphate (R00183, EC 3.1.3.5). Catalysed by 5'/3'-nucleotidase: surE.
Step 4: Adenosine => Inosine. Adenosine + H2O <=> Inosine + Ammonia (R01560, EC 3.5.4.4). Catalysed by adenosine deaminase: D4Z93_11940; purine-nucleoside/S-methyl-5'-thioadenosine phosphorylase / adenosine deaminase: pgeF (D4Z93_05490).
Step 5: Inosine <=> Hypoxanthine. Inosine + Orthophosphate <=> Hypoxanthine + alpha-D-Ribose 1-phosphate (R01863, EC 2.4.2.1). Catalysed by purine-nucleoside phosphorylase: D4Z93_08560; purine-nucleoside/S-methyl-5'-thioadenosine phosphorylase / adenosine deaminase: pgeF.
Step 6: Hypoxanthine => Xanthine. Reaction R01768 or R01769. No gene is listed for this step.
Step 7: Xanthine => Urate. Reaction R02103 or R02107. No gene is listed for this step.

Adenine ribonucleotide biosynthesis, IMP => ADP,ATP (module M00049, partly present)
Step 1: IMP => N6-(1,2-Dicarboxyethyl)-AMP. GTP + IMP + L-Aspartate <=> GDP + Orthophosphate + N6-(1,2-Dicarboxyethyl)-AMP (R01135, EC 6.3.4.4). Catalysed by adenylosuccinate synthase: D4Z93_12850.
Step 2: N6-(1,2-Dicarboxyethyl)-AMP => AMP. N6-(1,2-Dicarboxyethyl)-AMP <=> Fumarate + AMP (R01083, EC 4.3.2.2). Catalysed by adenylosuccinate lyase: D4Z93_05995, D4Z93_10550.
Step 3: AMP <=> ADP. ATP + AMP <=> 2 ADP (R00127, EC 2.7.4.3). Catalysed by adenylate kinase: D4Z93_01415.
Step 4: ADP <=> ATP. Reaction R00331. No gene is listed for this step.

Pyrimidine ribonucleotide biosynthesis, UMP => UDP/UTP,CDP/CTP (module M00052, partly present)
Step 1: UMP <=> UDP. ATP + UMP <=> ADP + UDP (R00158, EC 2.7.4.22). Catalysed by uridylate kinase: D4Z93_05830.
Step 2: UDP <=> UTP. Reaction R00156. No gene is listed for this step.
Step 3: UTP => CTP. ATP + UTP + Ammonia <=> ADP + Orthophosphate + CTP (R00571, EC 6.3.4.2). Catalysed by CTP synthase: D4Z93_00840. Alternatively: ATP + UTP + L-Glutamine + H2O <=> ADP + Orthophosphate + CTP + L-Glutamate (R00573, EC 6.3.4.2). Catalysed by CTP synthase: D4Z93_00840.
Step 4: CTP <=> CDP. Reaction R00570. No gene is listed for this step.

Pyrimidine deoxyribonucleotide biosynthesis, UDP => dTTP (module M00938, partly present)
Step 1: UDP <=> dUDP. Reaction R02018. No gene is listed for this step.
Step 2: dUDP <=> dUTP. Reaction R02331. No gene is listed for this step.
Step 3: dUTP => dUMP. dUTP + H2O <=> dUMP + Diphosphate (R02100, EC 3.6.1.23). Catalysed by dUTP diphosphatase: D4Z93_04135.
Step 4: dUMP => dTMP. 5,10-Methylenetetrahydrofolate + dUMP + NADPH + H+ <=> Tetrahydrofolate + dTMP + NADP+ (R06613, EC 2.1.1.148). Catalysed by thymidylate synthase (FAD): D4Z93_01200.
Step 5: dTMP => dTDP. ATP + dTMP <=> ADP + dTDP (R02094, EC 2.7.4.9). Catalysed by dTMP kinase: D4Z93_00405.
Step 6: dTDP <=> dTTP. Reaction R02093. No gene is listed for this step.

Guanine ribonucleotide degradation, GMP => Urate (module M00959, partly present)
Step 1: GMP => Guanosine. GMP + H2O <=> Guanosine + Orthophosphate (R01227, EC 3.1.3.5). Catalysed by 5'/3'-nucleotidase: surE.
Step 2: Guanosine <=> Guanine. Guanosine + Orthophosphate <=> Guanine + alpha-D-Ribose 1-phosphate (R02147, EC 2.4.2.1). Catalysed by purine-nucleoside phosphorylase: D4Z93_08560; purine-nucleoside/S-methyl-5'-thioadenosine phosphorylase / adenosine deaminase: pgeF.
Step 3: Guanine => Xanthine. Reaction R01676. No gene is listed for this step.
Step 4: Xanthine => Urate. Reaction R02103 or R02107. No gene is listed for this step.

Further reactions
  Adenine <=> AMP. AMP + Diphosphate <=> Adenine + 5-Phospho-alpha-D-ribose 1-diphosphate (R00190, EC 2.4.2.7). Catalysed by adenine phosphoribosyltransferase: D4Z93_04705.
  Adenine => Hypoxanthine. Adenine + H2O <=> Hypoxanthine + Ammonia (R01244, EC 3.5.4.2). Catalysed by adenine deaminase: ade (D4Z93_07610).
  Hypoxanthine => IMP. IMP + Diphosphate <=> Hypoxanthine + 5-Phospho-alpha-D-ribose 1-diphosphate (R01132, EC 2.4.2.8). Catalysed by hypoxanthine phosphoribosyltransferase: hpt (D4Z93_04515), hpt (D4Z93_12425).
  dGMP => Deoxyguanosine. dGMP + H2O <=> Deoxyguanosine + Orthophosphate (R01968, EC 3.1.3.5). Catalysed by 5'/3'-nucleotidase: surE.
  Deoxyguanosine <=> Guanine. Deoxyguanosine + Orthophosphate <=> Guanine + 2-Deoxy-D-ribose 1-phosphate (R01969, EC 2.4.2.1). Catalysed by purine-nucleoside phosphorylase: D4Z93_08560.
  Guanine => GMP. GMP + Diphosphate <=> Guanine + 5-Phospho-alpha-D-ribose 1-diphosphate (R01229, EC 2.4.2.8). Catalysed by hypoxanthine phosphoribosyltransferase: hpt.
  dGMP <=> dGDP. ATP + dGMP <=> ADP + dGDP (R02090, EC 2.7.4.8). Catalysed by guanylate kinase: D4Z93_05565.
  Uracil => UMP. UMP + Diphosphate <=> Uracil + 5-Phospho-alpha-D-ribose 1-diphosphate (R00966, EC 2.4.2.9). Catalysed by uracil phosphoribosyltransferase: D4Z93_00895; pyrimidine operon attenuation protein / uracil phosphoribosyltransferase: pyrR (D4Z93_08790).
  UMP => Uridine. UMP + H2O <=> Uridine + Orthophosphate (R00963, EC 3.1.3.5). Catalysed by 5'/3'-nucleotidase: surE.
  Uridine => UMP. ATP + Uridine <=> ADP + UMP (R00964, EC 2.7.1.48). Catalysed by uridine kinase: D4Z93_12290.
  Uridine => UMP. GTP + Uridine <=> GDP + UMP (R00968, EC 2.7.1.48). Catalysed by uridine kinase: D4Z93_12290.
  Uridine <=> Uracil. Uridine + Orthophosphate <=> Uracil + alpha-D-Ribose 1-phosphate (R01876, EC 2.4.2.2). Catalysed by pyrimidine-nucleoside phosphorylase: D4Z93_11835.
  CMP => Cytidine. CMP + H2O <=> Cytidine + Orthophosphate (R00511, EC 3.1.3.5). Catalysed by 5'/3'-nucleotidase: surE.
  Cytidine => CMP. ATP + Cytidine <=> ADP + CMP (R00513, EC 2.7.1.48). Catalysed by uridine kinase: D4Z93_12290.
  CMP <=> CDP. ATP + CMP <=> ADP + CDP (R00512, EC 2.7.4.25). Catalysed by CMP/dCMP kinase: D4Z93_07125.
  Cytidine => CMP. GTP + Cytidine <=> GDP + CMP (R00517, EC 2.7.1.48). Catalysed by uridine kinase: D4Z93_12290.
  Cytidine => Uridine. Cytidine + H2O <=> Uridine + Ammonia (R01878, EC 3.5.4.5). Catalysed by cytidine deaminase: D4Z93_11850.
  Cytidine <=> Cytosine. Cytidine + Orthophosphate <=> Cytosine + alpha-D-Ribose 1-phosphate (R02296, EC 2.4.2.2). Catalysed by pyrimidine-nucleoside phosphorylase: D4Z93_11835.
  dCMP => dUMP. dCMP + H2O <=> dUMP + Ammonia (R01663, EC 3.5.4.12). Catalysed by dCMP deaminase: D4Z93_00900.
  dUMP => dUDP. ATP + dUMP <=> ADP + dUDP (R02098, EC 2.7.4.9). Catalysed by dTMP kinase: D4Z93_00405.
  dUMP => Deoxyuridine. dUMP + H2O <=> Deoxyuridine + Orthophosphate (R02102, EC 3.1.3.5). Catalysed by 5'/3'-nucleotidase: surE.
  dCMP => Deoxycytidine. dCMP + H2O <=> Deoxycytidine + Orthophosphate (R01664, EC 3.1.3.5). Catalysed by 5'/3'-nucleotidase: surE.
  dCMP <=> dCDP. ATP + dCMP <=> ADP + dCDP (R01665, EC 2.7.4.25). Catalysed by CMP/dCMP kinase: D4Z93_07125.
  Deoxycytidine => Deoxyuridine. Deoxycytidine + H2O <=> Deoxyuridine + Ammonia (R02485, EC 3.5.4.5). Catalysed by cytidine deaminase: D4Z93_11850.
  dTMP => Thymidine. dTMP + H2O <=> Thymidine + Orthophosphate (R01569, EC 3.1.3.5). Catalysed by 5'/3'-nucleotidase: surE.
  Thymidine <=> Thymine. Thymidine + Orthophosphate <=> Thymine + 2-Deoxy-D-ribose 1-phosphate (R01570, EC 2.4.2.2). Catalysed by pyrimidine-nucleoside phosphorylase: D4Z93_11835.
  dTTP => dTMP. dTTP + H2O <=> dTMP + Diphosphate (R11323, EC 3.6.1.-). Catalysed by nucleoside triphosphate pyrophosphatase: D4Z93_04845.
  Adenosine <=> Adenine. Adenosine + Orthophosphate <=> Adenine + alpha-D-Ribose 1-phosphate (R01561, EC 2.4.2.1). Catalysed by purine-nucleoside phosphorylase: D4Z93_08560; purine-nucleoside/S-methyl-5'-thioadenosine phosphorylase / adenosine deaminase: pgeF.
  Xanthine => Xanthosine 5'-phosphate. Xanthosine 5'-phosphate + Diphosphate <=> Xanthine + 5-Phospho-alpha-D-ribose 1-diphosphate (R02142, EC 2.4.2.8). Catalysed by hypoxanthine phosphoribosyltransferase: hpt.
  Xanthosine 5'-phosphate => Xanthosine. Xanthosine 5'-phosphate + H2O <=> Xanthosine + Orthophosphate (R02719, EC 3.1.3.5). Catalysed by 5'/3'-nucleotidase: surE.
  Xanthosine <=> Xanthine. Xanthosine + Orthophosphate <=> Xanthine + alpha-D-Ribose 1-phosphate (R02297, EC 2.4.2.1). Catalysed by purine-nucleoside phosphorylase: D4Z93_08560.
  ATP => dATP. ATP + Formate <=> dATP + CO2 + H2O (R11634, EC 1.1.98.6). Catalysed by ribonucleoside-triphosphate reductase (formate): D4Z93_00590.
  GTP => dGTP. GTP + Formate <=> dGTP + CO2 + H2O (R11633, EC 1.1.98.6). Catalysed by ribonucleoside-triphosphate reductase (formate): D4Z93_00590.
  UTP => UMP. UTP + H2O <=> UMP + Diphosphate (R00662, EC 3.6.1.-). Catalysed by nucleoside triphosphate pyrophosphatase: D4Z93_04845.
  UTP => dUTP. UTP + Formate <=> dUTP + CO2 + H2O (R11635, EC 1.1.98.6). Catalysed by ribonucleoside-triphosphate reductase (formate): D4Z93_00590.
  CTP => CMP. CTP + H2O <=> CMP + Diphosphate (R00515, EC 3.6.1.-). Catalysed by nucleoside triphosphate pyrophosphatase: D4Z93_04845.
  CTP => dCTP. CTP + Formate <=> dCTP + CO2 + H2O (R11636, EC 1.1.98.6). Catalysed by ribonucleoside-triphosphate reductase (formate): D4Z93_00590.
  XTP => Xanthosine 5'-phosphate. XTP + H2O <=> Xanthosine 5'-phosphate + Diphosphate (R02720, EC 3.6.1.66). Catalysed by XTP/dITP diphosphohydrolase: D4Z93_03160.
  dITP => 2'-Deoxyinosine 5'-phosphate. dITP + H2O <=> 2'-Deoxyinosine 5'-phosphate + Diphosphate (R03531, EC 3.6.1.66). Catalysed by XTP/dITP diphosphohydrolase: D4Z93_03160.
  2'-Deoxyinosine 5'-phosphate => Deoxyinosine. 2'-Deoxyinosine 5'-phosphate + H2O <=> Deoxyinosine + Orthophosphate (R12958, EC 3.1.3.5). Catalysed by 5'/3'-nucleotidase: surE.
  Deoxyinosine <=> Hypoxanthine. Deoxyinosine + Orthophosphate <=> Hypoxanthine + 2-Deoxy-D-ribose 1-phosphate (R02748, EC 2.4.2.1). Catalysed by purine-nucleoside phosphorylase: D4Z93_08560.
  dAMP <=> dADP. ATP + dAMP <=> ADP + dADP (R01547, EC 2.7.4.3). Catalysed by adenylate kinase: D4Z93_01415.
  dAMP => Deoxyadenosine. dAMP + H2O <=> Deoxyadenosine + Orthophosphate (R02088, EC 3.1.3.5). Catalysed by 5'/3'-nucleotidase: surE.
  Deoxyadenosine => Deoxyinosine. Deoxyadenosine + H2O <=> Deoxyinosine + Ammonia (R02556, EC 3.5.4.4). Catalysed by adenosine deaminase: D4Z93_11940.
  Deoxyadenosine <=> Adenine. Deoxyadenosine + Orthophosphate <=> Adenine + 2-Deoxy-D-ribose 1-phosphate (R02557, EC 2.4.2.1). Catalysed by purine-nucleoside phosphorylase: D4Z93_08560.
